Tyrosine metabolism in Escherichia coli KTE225
Subsystem of AGORA2 Escherichia coli KTE225, a genome-scale metabolic model of Escherichia coli KTE225, version 2.01. It holds 18 reactions and 31 genes.

- 3,4-Dihydroxymandelaldehyde + H+ + NADH ⇌ 3,4-Dihydroxyphenylethyleneglycol + NAD+ in the cytosol. 3, 4-Dihydroxyphenylethyleneglycol:NAD+ Oxidoreductase (EC 1.1.1.1), encoded by A17O_RS19060 or A17O_RS16375 or WP_000645191.1 or A17O_RS22425 or A17O_RS10365 or WP_001362455.1 or A17O_RS11550. Rhea 31150; KEGG R04880; MetaNetX MNXR94833.
- 3-Hydroxyphenylacetate + H+ + NADH + O2 → (3,4-dihydroxyphenyl)acetate + H2O + NAD+ in the cytosol. 3-Hydroxyphenylacetate,NADH:oxygen oxidoreductase (3-hydroxylating) (EC 1.14.13.3), encoded by WP_001175460.1 or A17O_RS18480. MetaNetX MNXR15304.
- (3,4-dihydroxyphenyl)acetate + O2 → 5-Carboxymethyl-2-hydroxymuconate semialdehyde + H+ in the cytosol. 3,4-dihydroxyphenylacetate 2,3-dioxygenase (EC 1.13.11.15), encoded by (WP_000516990.1 or A17O_RS18450) or (WP_000516990.1 or A17O_RS18450). MetaNetX MNXR56777.
- 5-Carboxymethyl-2-hydroxymuconate semialdehyde + H2O + NAD+ → 5-Carboxymethyl-2-hydroxymuconate + 2 H+ + NADH in the cytosol. 4 carboxy 2 hydroxymuconate 6 semialdehyde dehydrogenase (EC 1.1.1.312), encoded by A17O_RS18445 or WP_000723530.1. MetaNetX MNXR56603.
- 5-Carboxymethyl-2-hydroxymuconate ⇌ 5-Carboxy-2-oxohept-3-enedioate in the cytosol. 5 carboxymethyl 2 hydroxymuconate delta isomerase (EC 5.3.3.10), encoded by A17O_RS18455. MetaNetX MNXR81415.
- 5-Carboxy-2-oxohept-3-enedioate + H+ → 2-Hydroxyhepta-2-4-dienedioate + CO2 in the cytosol. 5 carboxy 2 oxohept 3 enedioate decarboxylation (EC 4.1.1.68), encoded by A17O_RS18440. MetaNetX MNXR85217.
- 2-Hydroxyhepta-2-4-dienedioate ⇌ 2-Oxohept-3-ene-1,7-dioate in the cytosol. 2-hydroxyhepta-2,4-diene-1,7-dioate isomerase (EC 4.1.1.68), encoded by A17O_RS18440 or WP_000679091.1. MetaNetX MNXR85184.
- 2-Oxohept-3-ene-1,7-dioate + H2O → 2,4-Dihydroxyhept-2-enedioate in the cytosol. 2-oxo-hept-3-ene-1,7-dioate hydratase (EC 4.2.1.-), encoded by A17O_RS18460 or WP_000459750.1. MetaNetX MNXR83522.
- 2,4-Dihydroxyhept-2-enedioate → Pyruvate + Succinic semialdehyde in the cytosol. 2,4-dihydroxyhept-2-ene-1,7-dioic acid aldolase (EC 4.1.2.52), encoded by WP_000431702.1 or A17O_RS18465. MetaNetX MNXR59271.
- L-Arogenate + NAD+ ⇌ CO2 + NADH + L-tyrosine in the cytosol. Arogenate dehydrogenase (NAD+) (EC 1.3.1.43), encoded by 1181771.3.4196_10_23.peg. MetaNetX MNXR7251.
- S-Adenosyl-L-methionine + NADPH + L-tyrosine ⇌ 5-Deoxyadenosine + H+ + Iminoglycine + L-methionine + NADP+ + p-Cresol in the cytosol. 2-iminoacetate synthase, encoded by 1181771.3.760.peg.
- 2-Oxoglutarate + L-tyrosine ⇌ 3-(4-hydroxyphenyl)pyruvate + L-glutamate in the cytosol. Tyrosine Transaminase (EC 2.6.1.1, 2.6.1.5, 2.6.1.57, 2.6.1.9), encoded by 1181771.3.2285_21.peg or 1181771.3.2855_21.peg or 1181771.3.3584_20.peg or 1181771.3.4267_21.peg or 1181771.3.830_16.peg. KEGG R00734; MetaNetX MNXR105000.
- 2 3-(4-hydroxyphenyl)pyruvate + O2 → 2 4-hydroxyphenylacetate + 2 CO2 in the cytosol. 4-Hydroxyphenylpyruvate:oxygen oxidoreductase (decarboxylating), encoded by WP_000815359.1.
- 4-hydroxyphenylacetate + H+ + NADH + O2 → (3,4-dihydroxyphenyl)acetate + H2O + NAD+ in the cytosol. 4-hydroxyphenylacetate,nadh[c]:oxygen oxidoreductase (3-hydroxylating) (EC 1.14.13.3), encoded by A17O_RS18480 or WP_001175460.1. MetaNetX MNXR72011.
- Maleylpyruvate ⇌ 3-Fumarylpyruvate in the cytosol. 3-Maleylpyruvate cis-trans-isomerase, encoded by WP_000861334.1.
- NAD+ + Prephenate → 3-(4-hydroxyphenyl)pyruvate + CO2 + NADH in the cytosol. prephenate dehydrogenase (EC 1.3.1.12), encoded by 1181771.3.4196_10_23.peg. MetaNetX MNXR4402.
- NADP+ + Prephenate → 3-(4-hydroxyphenyl)pyruvate + CO2 + NADPH in the cytosol. PrephenateNADP+ oxidoreductase(decarboxylating) (EC 1.3.1.13), encoded by A17O_RS04105. MetaNetX MNXR4403.
- ATP + H+ + Protein tyrosine ⇌ Protein Tyrosine Phosphate + ADP in the cytosol. ATP:[protein]-L-tyrosine O-phosphotransferase (receptor-type), encoded by WP_001323185.1.

Genes: 1181771.3.760.peg, A17O_RS19060, A17O_RS16375, WP_000645191.1, A17O_RS22425, A17O_RS10365, WP_001362455.1, A17O_RS11550, WP_000815359.1, WP_001175460.1, A17O_RS18480, A17O_RS18445, WP_000723530.1, A17O_RS18440, A17O_RS18455, WP_000431702.1, A17O_RS18465, WP_000516990.1, A17O_RS18450, WP_000679091.1, 1181771.3.4196_10_23.peg, WP_000861334.1, A17O_RS18460, WP_000459750.1, A17O_RS04105, WP_001323185.1, 1181771.3.2285_21.peg, 1181771.3.2855_21.peg, 1181771.3.3584_20.peg, 1181771.3.4267_21.peg, 1181771.3.830_16.peg